One subsystem of EColiCore2 (ECC2) (klamt-lab/straindesign), a genome-scale metabolic model of an organism or community that the file does not name: 7 reactions.
The model file names no subsystems; reactions are grouped by the subsystem or pathway that their identifiers have in BiGG, VMH, KEGG or MetaCyc, so a group may be only a fragment of its pathway.

- Acetate + ATP <=> Acetylphosphate + ADP in the cytosol. Acetate kinase (EC 2.7.2.1, 2.7.2.15), no gene assigned.
- Acetyl-CoA + Phosphate <=> Acetylphosphate + CoenzymeA in the cytosol. Phosphotransacetylase (EC 2.3.1.8), no gene assigned.
- Acetaldehyde + CoenzymeA + Nicotinamideadeninedinucleotide <=> Acetyl-CoA + H+ + Nicotinamideadeninedinucleotide-reduced in the cytosol. Acetaldehyde dehydrogenase (acetylating) (EC 1.2.1.10), no gene assigned.
- Ethanol + Nicotinamideadeninedinucleotide <=> Acetaldehyde + H+ + Nicotinamideadeninedinucleotide-reduced in the cytosol. Alcohol dehydrogenase (ethanol) (EC 1.1.1.1, 1.1.1.71), no gene assigned.
- D-Lactate + Nicotinamideadeninedinucleotide <=> H+ + Nicotinamideadeninedinucleotide-reduced + Pyruvate in the cytosol. D-lactate dehydrogenase (EC 1.1.1.28), no gene assigned.
- CoenzymeA + Pyruvate => Acetyl-CoA + Formate in the cytosol. Pyruvate formate lyase (EC 2.3.1.54), no gene assigned.
- Formate + H+ => CO2 + H2 in the cytosol. Formate-hydrogen lyase, no gene assigned.

Subsystem: Pyruvate metabolism